Fatty acid metabolism - Sphaerobacter thermophilus
KEGG pathway sti01212
Organism: Sphaerobacter thermophilus (Prokaryotes > Bacteria > Thermomicrobiota > Sphaerobacter)
Genes are placed on KEGG's reference pathway by orthology. The organism may not use every step.
Class: Pathway map

## Fatty acid biosynthesis, elongation (module M00083, complete in this genome)
1) Acetyl-[acyl-carrier protein] + Malonyl-[acyl-carrier protein] => Acetoacetyl-[acp]. Acetyl-[acyl-carrier protein] + Malonyl-[acyl-carrier protein] <=> Acetoacetyl-[acp] + CO2 + Acyl-carrier protein (R04355, EC 2.3.1.179). Catalysed by 3-oxoacyl-[acyl-carrier-protein] synthase II: Sthe_0644, Sthe_1004, Sthe_1211, Sthe_2652.
2) Acetoacetyl-[acp] => (3R)-3-Hydroxybutanoyl-[acyl-carrier protein]. (3R)-3-Hydroxybutanoyl-[acyl-carrier protein] + NADP+ <=> Acetoacetyl-[acp] + NADPH + H+ (R04533, EC 1.1.1.100). Catalysed by 3-oxoacyl-[acyl-carrier protein] reductase: Sthe_0201, Sthe_0290, Sthe_0375, Sthe_0394, Sthe_2845, Sthe_3439.
3) (3R)-3-Hydroxybutanoyl-[acyl-carrier protein] => But-2-enoyl-[acyl-carrier protein]. (3R)-3-Hydroxybutanoyl-[acyl-carrier protein] <=> But-2-enoyl-[acyl-carrier protein] + H2O (R04428, EC 4.2.1.59). Catalysed by 3-hydroxyacyl-[acyl-carrier-protein] dehydratase: Sthe_1711.
4) But-2-enoyl-[acyl-carrier protein] => Butyryl-[acp]. Butyryl-[acp] + NADP+ <=> But-2-enoyl-[acyl-carrier protein] + NADPH + H+ (R04430, EC 1.3.1.104). Catalysed by enoyl-[acyl-carrier protein] reductase III: Sthe_0993.
5) Butyryl-[acp] + Malonyl-[acyl-carrier protein] => 3-Oxohexanoyl-[acp]. Butyryl-[acp] + Malonyl-[acyl-carrier protein] <=> 3-Oxohexanoyl-[acp] + CO2 + Acyl-carrier protein (R04952, EC 2.3.1.179). Catalysed by 3-oxoacyl-[acyl-carrier-protein] synthase II: Sthe_0644, Sthe_1004, Sthe_1211, Sthe_2652.
6) 3-Oxohexanoyl-[acp] => (3R)-3-Hydroxyhexanoyl-[acyl-carrier protein]. (3R)-3-Hydroxyhexanoyl-[acyl-carrier protein] + NADP+ <=> 3-Oxohexanoyl-[acp] + NADPH + H+ (R04953, EC 1.1.1.100). Catalysed by 3-oxoacyl-[acyl-carrier protein] reductase: Sthe_0201, Sthe_0290, Sthe_0375, Sthe_0394, Sthe_2845, Sthe_3439.
7) (3R)-3-Hydroxyhexanoyl-[acyl-carrier protein] => trans-Hex-2-enoyl-[acp]. (3R)-3-Hydroxyhexanoyl-[acyl-carrier protein] <=> trans-Hex-2-enoyl-[acp] + H2O (R04954, EC 4.2.1.59). Catalysed by 3-hydroxyacyl-[acyl-carrier-protein] dehydratase: Sthe_1711.
8) trans-Hex-2-enoyl-[acp] => Hexanoyl-[acp]. Hexanoyl-[acp] + NADP+ <=> trans-Hex-2-enoyl-[acp] + NADPH + H+ (R04956, EC 1.3.1.104). Catalysed by enoyl-[acyl-carrier protein] reductase III: Sthe_0993.
9) Hexanoyl-[acp] + Malonyl-[acyl-carrier protein] => 3-Oxooctanoyl-[acp]. Hexanoyl-[acp] + Malonyl-[acyl-carrier protein] <=> 3-Oxooctanoyl-[acp] + CO2 + Acyl-carrier protein (R04957, EC 2.3.1.179). Catalysed by 3-oxoacyl-[acyl-carrier-protein] synthase II: Sthe_0644, Sthe_1004, Sthe_1211, Sthe_2652.
10) 3-Oxooctanoyl-[acp] => (3R)-3-Hydroxyoctanoyl-[acyl-carrier protein]. (3R)-3-Hydroxyoctanoyl-[acyl-carrier protein] + NADP+ <=> 3-Oxooctanoyl-[acp] + NADPH + H+ (R04536, EC 1.1.1.100). Catalysed by 3-oxoacyl-[acyl-carrier protein] reductase: Sthe_0201, Sthe_0290, Sthe_0375, Sthe_0394, Sthe_2845, Sthe_3439.
11) (3R)-3-Hydroxyoctanoyl-[acyl-carrier protein] => trans-Oct-2-enoyl-[acp]. (3R)-3-Hydroxyoctanoyl-[acyl-carrier protein] <=> trans-Oct-2-enoyl-[acp] + H2O (R04537, EC 4.2.1.59). Catalysed by 3-hydroxyacyl-[acyl-carrier-protein] dehydratase: Sthe_1711.
12) trans-Oct-2-enoyl-[acp] => Octanoyl-[acp]. Octanoyl-[acp] + NADP+ <=> trans-Oct-2-enoyl-[acp] + NADPH + H+ (R04959, EC 1.3.1.104). Catalysed by enoyl-[acyl-carrier protein] reductase III: Sthe_0993.
13) Octanoyl-[acp] + Malonyl-[acyl-carrier protein] => 3-Oxodecanoyl-[acp]. Octanoyl-[acp] + Malonyl-[acyl-carrier protein] <=> 3-Oxodecanoyl-[acp] + CO2 + Acyl-carrier protein (R04960, EC 2.3.1.179). Catalysed by 3-oxoacyl-[acyl-carrier-protein] synthase II: Sthe_0644, Sthe_1004, Sthe_1211, Sthe_2652.
14) 3-Oxodecanoyl-[acp] => (3R)-3-Hydroxydecanoyl-[acyl-carrier protein]. (3R)-3-Hydroxydecanoyl-[acyl-carrier protein] + NADP+ <=> 3-Oxodecanoyl-[acp] + NADPH (R04534, EC 1.1.1.100). Catalysed by 3-oxoacyl-[acyl-carrier protein] reductase: Sthe_0201, Sthe_0290, Sthe_0375, Sthe_0394, Sthe_2845, Sthe_3439.
15) (3R)-3-Hydroxydecanoyl-[acyl-carrier protein] => trans-Dec-2-enoyl-[acp]. (3R)-3-Hydroxydecanoyl-[acyl-carrier protein] <=> trans-Dec-2-enoyl-[acp] + H2O (R04535, EC 4.2.1.59). Catalysed by 3-hydroxyacyl-[acyl-carrier-protein] dehydratase: Sthe_1711.
16) trans-Dec-2-enoyl-[acp] => Decanoyl-[acp]. Decanoyl-[acp] + NADP+ <=> trans-Dec-2-enoyl-[acp] + NADPH + H+ (R04962, EC 1.3.1.104). Catalysed by enoyl-[acyl-carrier protein] reductase III: Sthe_0993.
17) Decanoyl-[acp] + Malonyl-[acyl-carrier protein] => 3-Oxododecanoyl-[acp]. Decanoyl-[acp] + Malonyl-[acyl-carrier protein] <=> 3-Oxododecanoyl-[acp] + CO2 + Acyl-carrier protein (R04963, EC 2.3.1.179). Catalysed by 3-oxoacyl-[acyl-carrier-protein] synthase II: Sthe_0644, Sthe_1004, Sthe_1211, Sthe_2652.
18) 3-Oxododecanoyl-[acp] => (3R)-3-Hydroxydodecanoyl-[acyl-carrier protein]. (3R)-3-Hydroxydodecanoyl-[acyl-carrier protein] + NADP+ <=> 3-Oxododecanoyl-[acp] + NADPH + H+ (R04964, EC 1.1.1.100). Catalysed by 3-oxoacyl-[acyl-carrier protein] reductase: Sthe_0201, Sthe_0290, Sthe_0375, Sthe_0394, Sthe_2845, Sthe_3439.
19) (3R)-3-Hydroxydodecanoyl-[acyl-carrier protein] => trans-Dodec-2-enoyl-[acp]. (3R)-3-Hydroxydodecanoyl-[acyl-carrier protein] <=> trans-Dodec-2-enoyl-[acp] + H2O (R04965, EC 4.2.1.59). Catalysed by 3-hydroxyacyl-[acyl-carrier-protein] dehydratase: Sthe_1711.
20) trans-Dodec-2-enoyl-[acp] => Dodecanoyl-[acyl-carrier protein]. Dodecanoyl-[acyl-carrier protein] + NADP+ <=> trans-Dodec-2-enoyl-[acp] + NADPH + H+ (R04725, EC 1.3.1.104). Catalysed by enoyl-[acyl-carrier protein] reductase III: Sthe_0993.
21) Dodecanoyl-[acyl-carrier protein] + Malonyl-[acyl-carrier protein] => 3-Oxotetradecanoyl-[acp]. Dodecanoyl-[acyl-carrier protein] + Malonyl-[acyl-carrier protein] <=> 3-Oxotetradecanoyl-[acp] + CO2 + Acyl-carrier protein (R04726, EC 2.3.1.179). Catalysed by 3-oxoacyl-[acyl-carrier-protein] synthase II: Sthe_0644, Sthe_1004, Sthe_1211, Sthe_2652.
22) 3-Oxotetradecanoyl-[acp] => (3R)-3-Hydroxytetradecanoyl-[acyl-carrier protein]. (3R)-3-Hydroxytetradecanoyl-[acyl-carrier protein] + NADP+ <=> 3-Oxotetradecanoyl-[acp] + NADPH + H+ (R04566, EC 1.1.1.100). Catalysed by 3-oxoacyl-[acyl-carrier protein] reductase: Sthe_0201, Sthe_0290, Sthe_0375, Sthe_0394, Sthe_2845, Sthe_3439.
23) (3R)-3-Hydroxytetradecanoyl-[acyl-carrier protein] => trans-Tetradec-2-enoyl-[acp]. (3R)-3-Hydroxytetradecanoyl-[acyl-carrier protein] <=> trans-Tetradec-2-enoyl-[acp] + H2O (R04568, EC 4.2.1.59). Catalysed by 3-hydroxyacyl-[acyl-carrier-protein] dehydratase: Sthe_1711.
24) trans-Tetradec-2-enoyl-[acp] => Tetradecanoyl-[acp]. Tetradecanoyl-[acp] + NADP+ <=> trans-Tetradec-2-enoyl-[acp] + NADPH + H+ (R04967, EC 1.3.1.104). Catalysed by enoyl-[acyl-carrier protein] reductase III: Sthe_0993.
25) Tetradecanoyl-[acp] + Malonyl-[acyl-carrier protein] => 3-Oxohexadecanoyl-[acp]. Tetradecanoyl-[acp] + Malonyl-[acyl-carrier protein] <=> 3-Oxohexadecanoyl-[acp] + CO2 + Acyl-carrier protein (R04968, EC 2.3.1.179). Catalysed by 3-oxoacyl-[acyl-carrier-protein] synthase II: Sthe_0644, Sthe_1004, Sthe_1211, Sthe_2652.
26) 3-Oxohexadecanoyl-[acp] => (3R)-3-Hydroxypalmitoyl-[acyl-carrier protein]. (3R)-3-Hydroxypalmitoyl-[acyl-carrier protein] + NADP+ <=> 3-Oxohexadecanoyl-[acp] + NADPH + H+ (R04543, EC 1.1.1.100). Catalysed by 3-oxoacyl-[acyl-carrier protein] reductase: Sthe_0201, Sthe_0290, Sthe_0375, Sthe_0394, Sthe_2845, Sthe_3439.
27) (3R)-3-Hydroxypalmitoyl-[acyl-carrier protein] => trans-Hexadec-2-enoyl-[acp]. (3R)-3-Hydroxypalmitoyl-[acyl-carrier protein] <=> trans-Hexadec-2-enoyl-[acp] + H2O (R04544, EC 4.2.1.59). Catalysed by 3-hydroxyacyl-[acyl-carrier-protein] dehydratase: Sthe_1711.
28) trans-Hexadec-2-enoyl-[acp] => Hexadecanoyl-[acp]. Hexadecanoyl-[acp] + NADP+ <=> trans-Hexadec-2-enoyl-[acp] + NADPH + H+ (R04970, EC 1.3.1.104). Catalysed by enoyl-[acyl-carrier protein] reductase III: Sthe_0993.

## beta-Oxidation (module M00087, complete in this genome)
1) Palmitoyl-CoA => trans-Hexadec-2-enoyl-CoA. Palmitoyl-CoA + FAD <=> trans-Hexadec-2-enoyl-CoA + FADH2 (R01279, EC 1.3.8.7). Catalysed by acyl-CoA dehydrogenase: Sthe_1794.
2) trans-Hexadec-2-enoyl-CoA <=> (S)-3-Hydroxyhexadecanoyl-CoA. (S)-3-Hydroxyhexadecanoyl-CoA <=> trans-Hexadec-2-enoyl-CoA + H2O (R04738, EC 4.2.1.17). Catalysed by enoyl-CoA hydratase: Sthe_2576.
3) (S)-3-Hydroxyhexadecanoyl-CoA <=> 3-Oxopalmitoyl-CoA. (S)-3-Hydroxyhexadecanoyl-CoA + NAD+ <=> 3-Oxopalmitoyl-CoA + NADH + H+ (R04737, EC 1.1.1.35). Catalysed by 3-hydroxyacyl-CoA dehydrogenase: Sthe_1473, Sthe_2923.
4) 3-Oxopalmitoyl-CoA <=> Tetradecanoyl-CoA + Acetyl-CoA. Tetradecanoyl-CoA + Acetyl-CoA <=> CoA + 3-Oxopalmitoyl-CoA (R03991, EC 2.3.1.16). Catalysed by acetyl-CoA acyltransferase: Sthe_2922.
5) Tetradecanoyl-CoA => trans-Tetradec-2-enoyl-CoA. Tetradecanoyl-CoA + FAD <=> trans-Tetradec-2-enoyl-CoA + FADH2 (R03990, EC 1.3.8.7). Catalysed by acyl-CoA dehydrogenase: Sthe_1794.
6) trans-Tetradec-2-enoyl-CoA <=> (S)-3-Hydroxytetradecanoyl-CoA. (S)-3-Hydroxytetradecanoyl-CoA <=> trans-Tetradec-2-enoyl-CoA + H2O (R04740, EC 4.2.1.17). Catalysed by enoyl-CoA hydratase: Sthe_2576.
7) (S)-3-Hydroxytetradecanoyl-CoA <=> 3-Oxotetradecanoyl-CoA. (S)-3-Hydroxytetradecanoyl-CoA + NAD+ <=> 3-Oxotetradecanoyl-CoA + NADH (R04739, EC 1.1.1.35). Catalysed by 3-hydroxyacyl-CoA dehydrogenase: Sthe_1473, Sthe_2923.
8) 3-Oxotetradecanoyl-CoA <=> Lauroyl-CoA + Acetyl-CoA. Lauroyl-CoA + Acetyl-CoA <=> CoA + 3-Oxotetradecanoyl-CoA (R03858, EC 2.3.1.16). Catalysed by acetyl-CoA acyltransferase: Sthe_2922.
9) Lauroyl-CoA => 2-trans-Dodecenoyl-CoA. Lauroyl-CoA + FAD <=> 2-trans-Dodecenoyl-CoA + FADH2 (R03857, EC 1.3.8.7). Catalysed by acyl-CoA dehydrogenase: Sthe_1794.
10) 2-trans-Dodecenoyl-CoA <=> (S)-3-Hydroxydodecanoyl-CoA. (S)-3-Hydroxydodecanoyl-CoA <=> 2-trans-Dodecenoyl-CoA + H2O (R04170, EC 4.2.1.17). Catalysed by enoyl-CoA hydratase: Sthe_2576.
11) (S)-3-Hydroxydodecanoyl-CoA <=> 3-Oxododecanoyl-CoA. (S)-3-Hydroxydodecanoyl-CoA + NAD+ <=> 3-Oxododecanoyl-CoA + NADH + H+ (R04741, EC 1.1.1.35). Catalysed by 3-hydroxyacyl-CoA dehydrogenase: Sthe_1473, Sthe_2923.
12) 3-Oxododecanoyl-CoA <=> Decanoyl-CoA + Acetyl-CoA. Decanoyl-CoA + Acetyl-CoA <=> CoA + 3-Oxododecanoyl-CoA (R04742, EC 2.3.1.16). Catalysed by acetyl-CoA acyltransferase: Sthe_2922.
13) Decanoyl-CoA => trans-Dec-2-enoyl-CoA. Decanoyl-CoA + FAD <=> trans-Dec-2-enoyl-CoA + FADH2 (R04754, EC 1.3.8.7). Catalysed by acyl-CoA dehydrogenase: Sthe_1794.
14) trans-Dec-2-enoyl-CoA <=> (S)-Hydroxydecanoyl-CoA. (S)-Hydroxydecanoyl-CoA <=> trans-Dec-2-enoyl-CoA + H2O (R04744, EC 4.2.1.17). Catalysed by enoyl-CoA hydratase: Sthe_2576.
15) (S)-Hydroxydecanoyl-CoA <=> 3-Oxodecanoyl-CoA. (S)-Hydroxydecanoyl-CoA + NAD+ <=> 3-Oxodecanoyl-CoA + NADH + H+ (R04743, EC 1.1.1.35). Catalysed by 3-hydroxyacyl-CoA dehydrogenase: Sthe_1473, Sthe_2923.
16) 3-Oxodecanoyl-CoA <=> Octanoyl-CoA + Acetyl-CoA. Octanoyl-CoA + Acetyl-CoA <=> CoA + 3-Oxodecanoyl-CoA (R03778, EC 2.3.1.16). Catalysed by acetyl-CoA acyltransferase: Sthe_2922.
17) Octanoyl-CoA => trans-Oct-2-enoyl-CoA. Octanoyl-CoA + FAD <=> trans-Oct-2-enoyl-CoA + FADH2 (R03777, EC 1.3.8.7). Catalysed by acyl-CoA dehydrogenase: Sthe_1794.
18) trans-Oct-2-enoyl-CoA <=> (S)-3-Hydroxyoctanoyl-CoA. (S)-3-Hydroxyoctanoyl-CoA <=> trans-Oct-2-enoyl-CoA + H2O (R04746, EC 4.2.1.17). Catalysed by enoyl-CoA hydratase: Sthe_2576.
19) (S)-3-Hydroxyoctanoyl-CoA <=> 3-Oxooctanoyl-CoA. (S)-3-Hydroxyoctanoyl-CoA + NAD+ <=> 3-Oxooctanoyl-CoA + NADH + H+ (R04745, EC 1.1.1.35). Catalysed by 3-hydroxyacyl-CoA dehydrogenase: Sthe_1473, Sthe_2923.
20) 3-Oxooctanoyl-CoA <=> Hexanoyl-CoA + Acetyl-CoA. Hexanoyl-CoA + Acetyl-CoA <=> CoA + 3-Oxooctanoyl-CoA (R04747, EC 2.3.1.16). Catalysed by acetyl-CoA acyltransferase: Sthe_2922.
21) Hexanoyl-CoA => trans-Hex-2-enoyl-CoA. Hexanoyl-CoA + FAD <=> trans-Hex-2-enoyl-CoA + FADH2 (R04751, EC 1.3.8.7). Catalysed by acyl-CoA dehydrogenase: Sthe_1794.
22) trans-Hex-2-enoyl-CoA <=> (S)-Hydroxyhexanoyl-CoA. (S)-Hydroxyhexanoyl-CoA <=> trans-Hex-2-enoyl-CoA + H2O (R04749, EC 4.2.1.17). Catalysed by enoyl-CoA hydratase: Sthe_2576.
23) (S)-Hydroxyhexanoyl-CoA <=> 3-Oxohexanoyl-CoA. (S)-Hydroxyhexanoyl-CoA + NAD+ <=> 3-Oxohexanoyl-CoA + NADH + H+ (R04748, EC 1.1.1.35). Catalysed by 3-hydroxyacyl-CoA dehydrogenase: Sthe_1473, Sthe_2923.
24) 3-Oxohexanoyl-CoA <=> Butanoyl-CoA + Acetyl-CoA. Acetyl-CoA + Butanoyl-CoA <=> CoA + 3-Oxohexanoyl-CoA (R01177, EC 2.3.1.16, 2.3.1.9). Catalysed by acetyl-CoA C-acetyltransferase: Sthe_0112; acetyl-CoA acyltransferase: Sthe_2922.
25) Butanoyl-CoA <=> Crotonoyl-CoA. Butanoyl-CoA + FAD <=> FADH2 + Crotonoyl-CoA (R01175, EC 1.3.8.7). Catalysed by acyl-CoA dehydrogenase: Sthe_1794.
26) Crotonoyl-CoA <=> (S)-3-Hydroxybutanoyl-CoA. (S)-3-Hydroxybutanoyl-CoA <=> Crotonoyl-CoA + H2O (R03026, EC 4.2.1.17). Catalysed by enoyl-CoA hydratase: Sthe_2576.
27) (S)-3-Hydroxybutanoyl-CoA <=> Acetoacetyl-CoA. (S)-3-Hydroxybutanoyl-CoA + NAD+ <=> Acetoacetyl-CoA + NADH + H+ (R01975, EC 1.1.1.35). Catalysed by 3-hydroxyacyl-CoA dehydrogenase: Sthe_1473, Sthe_2923.
28) Acetoacetyl-CoA <=> Acetyl-CoA. 2 Acetyl-CoA <=> CoA + Acetoacetyl-CoA (R00238, EC 2.3.1.16, 2.3.1.9). Catalysed by acetyl-CoA C-acetyltransferase: Sthe_0112; acetyl-CoA acyltransferase: Sthe_2922.

## Fatty acid biosynthesis, initiation (module M00082, complete in this genome)
1) Acetyl-CoA => Malonyl-CoA. ATP + Acetyl-CoA + HCO3- <=> ADP + Orthophosphate + Malonyl-CoA (R00742, EC 6.4.1.2). Catalysed by acetyl-CoA carboxylase, biotin carboxylase subunit: Sthe_0376, Sthe_2814; acetyl-CoA carboxylase carboxyl transferase subunit alpha: Sthe_1840; acetyl-CoA carboxylase carboxyl transferase subunit beta: Sthe_1839; acetyl-CoA carboxylase biotin carboxyl carrier protein: Sthe_0790, Sthe_2810, Sthe_2820; acetyl-CoA/propionyl-CoA/long-chain acyl-CoA carboxylase, biotin carboxylase, biotin carboxyl carrier protein: Sthe_2003.
2) Malonyl-CoA => Malonyl-[acyl-carrier protein]. Malonyl-CoA + Acyl-carrier protein <=> CoA + Malonyl-[acyl-carrier protein] (R01626, EC 2.3.1.39). Catalysed by [acyl-carrier-protein] S-malonyltransferase: Sthe_0374, Sthe_2651.
3) From the substrate of step 1: Acetyl-CoA => Acetyl-[acyl-carrier protein]. Reaction R01624. No gene is listed for this step.
4) Acetyl-[acyl-carrier protein] + Malonyl-[acyl-carrier protein] => Acetoacetyl-[acp]. Reaction R04355 (Sthe_0644, Sthe_1004, Sthe_1211, Sthe_2652), as in step 1 of module M00083.
Alternative to steps 3-4: Acetyl-CoA + Malonyl-[acyl-carrier protein] => Acetoacetyl-[acp]. Acetyl-CoA + Malonyl-[acyl-carrier protein] <=> Acetoacetyl-[acp] + CoA + CO2 (R10707, EC 2.3.1.180). Catalysed by 3-oxoacyl-[acyl-carrier-protein] synthase III: Sthe_0373.

## Further reactions
Hexadecanoic acid => Palmitoyl-CoA. ATP + Hexadecanoic acid + CoA <=> AMP + Palmitoyl-CoA + Diphosphate (R01280, EC 6.2.1.3). Catalysed by long-chain-fatty-acid---CoA ligase: Sthe_3006.
Hexadecanoyl-[acp] => 3-Oxostearoyl-[acp]. Hexadecanoyl-[acp] + Malonyl-[acyl-carrier protein] <=> 3-Oxostearoyl-[acp] + Acyl-carrier protein + CO2 (R07762, EC 2.3.1.179). Catalysed by 3-oxoacyl-[acyl-carrier-protein] synthase II: Sthe_0644, Sthe_1004, Sthe_1211, Sthe_2652.
3-Oxostearoyl-[acp] => (3R)-3-Hydroxyoctadecanoyl-[acyl-carrier protein]. 3-Oxostearoyl-[acp] + NADPH + H+ <=> (3R)-3-Hydroxyoctadecanoyl-[acyl-carrier protein] + NADP+ (R07763, EC 1.1.1.100). Catalysed by 3-oxoacyl-[acyl-carrier protein] reductase: Sthe_0201, Sthe_0290, Sthe_0375, Sthe_0394, Sthe_2845, Sthe_3439.
(3R)-3-Hydroxyoctadecanoyl-[acyl-carrier protein] => (2E)-Octadecenoyl-[acp]. (3R)-3-Hydroxyoctadecanoyl-[acyl-carrier protein] <=> (2E)-Octadecenoyl-[acp] + H2O (R07764, EC 2.3.1.-, 4.2.1.-). Catalysed by 3-hydroxyacyl-[acyl-carrier-protein] dehydratase: Sthe_1711.

## Modules complete in this genome
beta-Oxidation, acyl-CoA synthesis (M00086)
Fatty acid biosynthesis, initiation (M00082)
Fatty acid biosynthesis, elongation (M00083)
beta-Oxidation (M00087)
